Valine, leucine, and isoleucine metabolism in Streptococcus agalactiae CCUG 49086
Subsystem of AGORA2 Streptococcus agalactiae CCUG 49086, a genome-scale metabolic model of Streptococcus agalactiae CCUG 49086, version 2.01. It holds 12 reactions and 6 genes.

1. acetolactate synthase, EC 2.2.1.6
   H+ + 2 Pyruvate => (S)-2-Acetolactate + CO2  (cytosol)
   Genes: WP_000140341.1
   MetaNetX MNXR68259

2. pyruvatethiamin diphosphate acetaldehydetransferase, EC 2.2.1.6
   H+ + Pyruvate + Thiamine diphosphate => CO2 + Hydroxy ethyl Thiamin diphosphate  (cytosol)
   Genes: SAG0078_RS119425 or WP_000140341.1
   MetaNetX MNXR73600

3. 3 hydroxyisobutyrate dehydrogenase, EC 1.1.1.31
   3-hydroxy-2-methylpropanoate + NAD+ => 2-methyl-3-oxopropanoate + H+ + NADH  (cytosol)
   Genes: SAG0078_RS114285
   MetaNetX MNXR2960

4. Isoleucine Transaminase, EC 2.6.1.42
   2-Oxoglutarate + L-isoleucine <=> 3-methyl-2-oxopentanoate + L-glutamate  (cytosol)
   Genes: 1105270.3.735_18.peg
   Rhea 24804; KEGG R02199; MetaNetX MNXR96228

5. 2-oxoisovalerate dehydrogenase (acylating; 3-methyl-2-oxopentanoate), EC 1.2.1.25
   3-methyl-2-oxopentanoate + CoA + NAD+ => 2-methylbutanoyl-CoA(4-) + CO2 + NADH  (cytosol)
   MetaNetX MNXR79602

6. Leucine Transaminase, EC 2.6.1.42, 2.6.1.6, 2.6.1.67
   2-Oxoglutarate + L-leucine <=> 4-methyl-2-oxopentanoate + L-glutamate  (cytosol)
   Genes: 1105270.3.735_18.peg
   Rhea 18324; KEGG R01090; MetaNetX MNXR96229

7. 2-oxoisovalerate dehydrogenase (acylating; 4-methyl-2-oxopentaoate), EC 1.2.1.25
   4-methyl-2-oxopentanoate + CoA + NAD+ <=> CO2 + Isovaleryl-CoA + NADH  (cytosol)
   MetaNetX MNXR3955

8. Valine Transaminase, EC 2.6.1.42, 2.6.1.6
   2-Oxoglutarate + L-valine <=> 3-methyl-2-oxobutanoate + L-glutamate  (cytosol)
   Genes: 1105270.3.735_18.peg
   KEGG R01214; MetaNetX MNXR96230

9. ketol-acid reductoisomerase (2-Acetolactate), EC 1.1.1.86
   (S)-2-Aceto-2-hydroxybutanoate + H+ + NADPH <=> (R)-2,3-Dihydroxy-3-methylpentanoate + NADP+  (cytosol)

10. Dihydroxy-acid dehydratase (2,3-dihydroxy-3-methylpentanoate), EC 4.2.1.9
   (R)-2,3-Dihydroxy-3-methylpentanoate => 3-methyl-2-oxopentanoate + H2O  (cytosol)
   MetaNetX MNXR79704

11. 2-Methylacetyl-CoA thiolase, EC 2.3.1.16
   2-methylacetoacetyl-CoA(4-) + CoA => Acetyl-CoA + Propanoyl-CoA  (cytosol)
   Genes: SAG0078_RS119130
   MetaNetX MNXR342

12. (2R,3S)-2-methylmalyl-CoA hydro-lyase (2-methylfumaryl-CoA-forming)
   L-erythro-3-Methylmalyl-CoA <=> H2O + H+ + Mesaconyl-CoA  (cytosol)
   Genes: WP_000667370.1